MM130.1 (migp11/consistency-analysis): Ribitol, Xylitol, Arabitol, Mannitol and Sorbitol utilization
Organism: an organism or community that the file does not name
7 reactions and 1 gene.

- D-Mannitol + NAD ⇌ NADH + arabino-Hexulose + H+ in the cytosol. D-Mannitol:NAD+ 2-oxidoreductase (EC 1.1.1.11), encoded by GENE.
- Sorbitol + NAD ⇌ NADH + arabino-Hexulose + H+ in the cytosol. D-Glucitol:NAD+ 2-oxidoreductase (EC 1.1.1.14), encoded by GENE.
- Ribitol + NAD → NADH + D-Ribulose + H+ in the cytosol. Ribitol:NAD+ 2-oxidoreductase (EC 1.1.1.56), encoded by GENE.
- D-Ribulose + ATP → D-Ribulose5-phosphate + ADP in the cytosol. ATP:D-ribulose 5-phosphotransferase (EC 2.7.1.16), encoded by GENE.
- NAD + Xylitol → NADH + D-Lyxulose + H+ in the cytosol. Xylitol:NAD+ 2-oxidoreductase (D-xylulose-forming) (EC 1.1.1.9), encoded by GENE.
- ATP + D-Lyxulose ⇌ ADP + D-Xylulose5-phosphate in the cytosol. ATP:D-xylulose 5-phosphotransferase (EC 2.7.1.17), encoded by GENE.
- D-Lyxitol + NAD → NADH + D-Lyxulose + H+ in the cytosol. D-arabinitol:NAD 4-oxidoreductase (EC 1.1.1.11), encoded by GENE.